One subsystem of EMBL GEMs Bacillus fordii DSM 16014 CIP 108821, a genome-scale metabolic model of Bacillus fordii DSM 16014 CIP 108821: 3 reactions and 3 genes.
The model file names no subsystems; reactions are grouped by the subsystem or pathway that their identifiers have in BiGG, VMH, KEGG or MetaCyc, so a group may be only a fragment of its pathway.

- L-Homoserine + NAD+ <=> L-Aspartate 4-semialdehyde + H+ + NADH in the cytosol. HSDx (EC 1.1.1.3), encoded by WP_018706703.1.
- L-Allo-threonine => Acetaldehyde + Glycine in the cytosol. L-allo-Threonine Aldolase (EC 4.1.2.5), encoded by WP_018706849.1 or WP_018707451.1.
- L-Threonine => Acetaldehyde + Glycine in the cytosol. Threonine aldolase (EC 4.1.2.5), encoded by WP_018706849.1 or WP_018707451.1.

Subsystem: Glycine, serine, alanine, and threonine metabolism